SRR9206100.asm1 (Gibbons-Lab/2021_microbiome_course_data): Transport
Organism: an organism or community that the file does not name
119 reactions and 57 genes.
The model file names no subsystems; reactions are grouped by the subsystem or pathway that their identifiers have in BiGG, VMH, KEGG or MetaCyc, so a group may be only a fragment of its pathway.

reaction | equation | compartment | EC | gene rule | PMID
2PGLYCt6: 2 Phosphoglycolate transport inout via proton symport | 2-Phosphoglycolate [extracellular space] + H+ [extracellular space] ⇌ 2-Phosphoglycolate [cytosol] + H+ [cytosol] | several | - | - | -
3MBAt6: 3 methylbutanoic acid transport H symport | 3 methylbutanoic acid [cytosol] + H+ [cytosol] ⇌ 3 methylbutanoic acid [extracellular space] + H+ [extracellular space] | several | - | - | -
4HPRO_LT_Et: Trans-4-Hydroxy-L-proline transport (transport mechanism unknown - evidence from biolog data) | Trans 4 Hydroxy L proline [extracellular space] ⇌ Trans 4 Hydroxy L proline [cytosol] | several | - | - | -
6PGCt6: 6 Phospho D gluconate transport inout via proton symport | 6-Phospho-D-gluconate [extracellular space] + H+ [extracellular space] ⇌ 6-Phospho-D-gluconate [cytosol] + H+ [cytosol] | several | - | - | -
ACGApts: N-Acetyl-D-glucosamine transport via PEP:Pyr PTS | N-Acetyl-D-glucosamine [extracellular space] + Phosphoenolpyruvate [cytosol] → N-Acetyl-D-glucosamine 6-phosphate [cytosol] + Pyruvate [cytosol] | several | - | k141_59_111 | -
GALpts: Galactose transport via PTS | D-Galactose [extracellular space] + Phosphoenolpyruvate [cytosol] ⇌ D-Galactose 6-phosphate [cytosol] + Pyruvate [cytosol] | several | - | k141_59_111 | -
ALAabc: L-alanine transport via ABC system | L-Alanine [extracellular space] + ATP [cytosol] + H2O [cytosol] → ADP [cytosol] + L-Alanine [cytosol] + H+ [cytosol] + Phosphate [cytosol] | several | - | k141_107_30 or k141_56_30 or k141_68_15 | -
ARBT6Pt | Arbutin 6-phosphate [extracellular space] ⇌ Arbutin 6-phosphate [cytosol] | several | - | - | -
ARBTpts: Arbutin transport via PEPPyr PTS | Arbutin [extracellular space] + Phosphoenolpyruvate [cytosol] → Arbutin 6-phosphate [cytosol] + Pyruvate [cytosol] | several | - | k141_59_111 | -
ARBt2r: L-arabinose transport via proton symport | L-Arabinose [extracellular space] + H+ [extracellular space] → L-Arabinose [cytosol] + H+ [cytosol] | several | - | k141_16_72 or k141_73_76 | -
ASCBpts: L-ascorbate transport via PEP:Pyr PTS | L-Ascorbate [extracellular space] + Phosphoenolpyruvate [cytosol] → L-ascorbate-6-phosphate [cytosol] + Pyruvate [cytosol] | several | - | k141_59_111 | -
ASPabc: L-aspartate transport via ABC system | L-Aspartate [extracellular space] + ATP [cytosol] + H2O [cytosol] → ADP [cytosol] + L-Aspartate [cytosol] + H+ [cytosol] + Phosphate [cytosol] | several | 3.6.3.21 | k141_19_58 or k141_56_30 or k141_68_15 | -
CA2abc1: Calcium efflux  via ABC system | ATP [cytosol] + Calcium [cytosol] + H2O [cytosol] → ADP [cytosol] + Calcium [extracellular space] + H+ [cytosol] + Phosphate [cytosol] | several | 3.6.3.8 | k141_127_33 | -
CD2abc1: Cadmium transport out via ABC system | ATP [cytosol] + Cadmium [cytosol] + H2O [cytosol] → ADP [cytosol] + Cadmium [extracellular space] + H+ [cytosol] + Phosphate [cytosol] | several | 3.6.3.3, 3.6.3.46 | k141_59_11 | -
CD2t4: Cadminum transport out via antiport | Cadmium [cytosol] + H+ [extracellular space] + Potassium [extracellular space] → Cadmium [extracellular space] + H+ [cytosol] + Potassium [cytosol] | several | - | k141_135_51 | -
CHLabc: Choline transport via ABC system | ATP [cytosol] + Choline [extracellular space] + H2O [cytosol] → ADP [cytosol] + Choline [cytosol] + H+ [cytosol] + Phosphate [cytosol] | several | - | k141_118_66 or k141_24_2 or k141_31_26 | -
CHOLSabc_1: Choline sulfate transport in via ABC system | ATP [cytosol] + Choline sulfate [extracellular space] + H2O [cytosol] → ADP [cytosol] + Choline sulfate [cytosol] + H+ [cytosol] + Phosphate [cytosol] | several | - | k141_118_66 or k141_24_2 | -
CRNabc: L-carnitine transport via ABC system | ATP [cytosol] + L-Carnitine [extracellular space] + H2O [cytosol] → ADP [cytosol] + L-Carnitine [cytosol] + H+ [cytosol] + Phosphate [cytosol] | several | - | k141_118_66 or k141_24_2 | -
CYSabc: L-cysteine transport via ABC system | ATP [cytosol] + L-Cysteine [extracellular space] + H2O [cytosol] → ADP [cytosol] + L-Cysteine [cytosol] + H+ [cytosol] + Phosphate [cytosol] | several | 3.6.3.21 | k141_56_30 or k141_57_26 or k141_68_15 | -
Clt: Major Facilitator(MFS) TCDB:2.A.1.14.6 | Chloride [extracellular space] ⇌ Chloride [cytosol] | several | - | k141_42_98 | -
DALAt2r: D-alanine transport via proton symport | D-Alanine [extracellular space] + H+ [extracellular space] → D-Alanine [cytosol] + H+ [cytosol] | several | - | k141_110_3 | -
DDCAt2pp: Dodecanoate transport via proton symport | Dodecanoate (n-C12:0) [periplasm] + H+ [periplasm] → Dodecanoate (n-C12:0) [cytosol] + H+ [cytosol] | several | - | - | -
DHAt: Dihydroxyacetone transport via facilitated diffusion | Dihydroxyacetone [extracellular space] ⇌ Dihydroxyacetone [cytosol] | several | - | k141_59_29 | -
DIACTt: Diacetyl diffusion | Diacetyl [cytosol] ⇌ Diacetyl [extracellular space] | several | - | - | -
DRIBt2: Deoxyribose transport in via proton symporter | Deoxyribose [extracellular space] + H+ [extracellular space] → Deoxyribose [cytosol] + H+ [cytosol] | several | - | - | -
DRIBtex_1: 5-Deoxy-D-ribose transport by diffusion | 5'-deoxyribose [cytosol] → 5'-deoxyribose [extracellular space] | several | - | - | -
DSERt2: D-serine transport via proton symport | H+ [extracellular space] + D-Serine [extracellular space] → H+ [cytosol] + D-Serine [cytosol] | several | - | k141_110_3 | -
FE2abc: Iron (II) transport via ABC system | ATP [cytosol] + Fe2+ [extracellular space] + H2O [cytosol] → ADP [cytosol] + Fe2+ [cytosol] + H+ [cytosol] + Phosphate [cytosol] | several | - | k141_141_108 or k141_142_7 or k141_59_130 or (k141_142_7 and k141_142_8) | -
FE3abc: Iron (III) transport via ABC system | ATP [cytosol] + Iron (Fe3+) [extracellular space] + H2O [cytosol] → ADP [cytosol] + Iron (Fe3+) [cytosol] + H+ [cytosol] + Phosphate [cytosol] | several | 3.6.3.30 | k141_110_97 or k141_110_98 or k141_142_7 or k141_142_8 or k141_66_35 or (k141_107_30 and k141_56_30) or (k141_110_97 and k141_110_98) or (k141_110_97 and k141_142_8) or (k141_110_98 and k141_142_7) or (k141_110_98 and k141_66_35) or (k141_142_7 and k141_142_8) or (k141_142_8 and k141_66_35) | -
FEDCabc: Iron  III  dicitrate transport via ABC system | ATP [cytosol] + 2 Citrate [extracellular space] + Iron (Fe3+) [extracellular space] + H2O [cytosol] → ADP [cytosol] + 2 Citrate [cytosol] + Iron (Fe3+) [cytosol] + H+ [cytosol] + Phosphate [cytosol] | several | - | k141_110_98 or k141_142_8 or k141_17_102 or (k141_110_98 and k141_142_7) or (k141_142_7 and k141_142_8) or (k141_142_8 and k141_59_17) | -
FOLt: Folate transport via proton simport | Folate [extracellular space] + H+ [extracellular space] → Folate [cytosol] + H+ [cytosol] | several | - | - | -
FORt2: Formate transport in via proton symport | Formate [extracellular space] + H+ [extracellular space] → Formate [cytosol] + H+ [cytosol] | several | - | k141_28_5 | -
FRUpts: D-fructose transport via PEP:Pyr PTS | D-Fructose [extracellular space] + Phosphoenolpyruvate [cytosol] → D-Fructose 1-phosphate [cytosol] + Pyruvate [cytosol] | several | - | k141_59_111 | -
FRUt3: D-fructose transport in via proton symport (periplasm) | D-Fructose [periplasm] + H+ [periplasm] → D-Fructose [cytosol] + H+ [cytosol] | several | - | k141_73_76 | -
GALTpts: Galactitol transport via PEP:Pyr PTS | Galactitol [extracellular space] + Phosphoenolpyruvate [cytosol] → Galactitol 1-phosphate [cytosol] + Pyruvate [cytosol] | several | - | k141_59_111 | -
GALUR_Et: D-Galacturonate transport (transport mechanism unknown - evidence from biolog data) | D-Galacturonate [extracellular space] ⇌ D-Galacturonate [cytosol] | several | - | - | -
GALURt2r: D-galacturonate transport via proton symport, reversible | D-Galacturonate [extracellular space] + H+ [extracellular space] → D-Galacturonate [cytosol] + H+ [cytosol] | several | - | k141_59_90 | -
GALt2: D galactose transport in via proton symport | D-Galactose [extracellular space] + H+ [extracellular space] → D-Galactose [cytosol] + H+ [cytosol] | several | - | k141_133_19 or k141_73_76 | -
GAMpts: D-glucosamine transport via PEP:Pyr PTS | D-Glucosamine [extracellular space] + Phosphoenolpyruvate [cytosol] → D-Glucosamine 6-phosphate [cytosol] + Pyruvate [cytosol] | several | - | k141_59_111 | -
GLCURt2r: D-glucuronate transport via proton symport, reversible | D-Glucuronate [extracellular space] + H+ [extracellular space] → D-Glucuronate [cytosol] + H+ [cytosol] | several | - | k141_31_74 or k141_59_90 | -
GLCpts: D-glucose transport via PEP:Pyr PTS | D-Glucose [extracellular space] + Phosphoenolpyruvate [cytosol] → D-Glucose 6-phosphate [cytosol] + Pyruvate [cytosol] | several | - | k141_59_111 | -
GLNabc: L-glutamine transport via ABC system | ATP [cytosol] + L-Glutamine [extracellular space] + H2O [cytosol] → ADP [cytosol] + L-Glutamine [cytosol] + H+ [cytosol] + Phosphate [cytosol] | several | 3.6.3.21 | k141_141_108 or k141_19_58 or k141_56_30 or k141_57_26 or k141_68_15 | -
GLUCAN2abc: Glucan transport via ATP transporter | ATP [cytosol] + Beta-1,3/1,4-glucan (Barley, n=6, Glc beta1->3,4 Glc) [extracellular space] + H2O [cytosol] → ADP [cytosol] + Beta-1,3/1,4-glucan (Barley, n=6, Glc beta1->3,4 Glc) [cytosol] + H+ [cytosol] + Phosphate [cytosol] | several | - | - | -
GLUCANabc: Glucan transport via ATP transporter | ATP [cytosol] + Beta-1,3/1,4-glucan (Barley, n=4, Glc beta1->3,4 Glc) [extracellular space] + H2O [cytosol] → ADP [cytosol] + Beta-1,3/1,4-glucan (Barley, n=4, Glc beta1->3,4 Glc) [cytosol] + H+ [cytosol] + Phosphate [cytosol] | several | - | - | -
GLUabc: L-glutamate transport via ABC system | ATP [cytosol] + L-Glutamate [extracellular space] + H2O [cytosol] → ADP [cytosol] + L-Glutamate [cytosol] + H+ [cytosol] + Phosphate [cytosol] | several | 3.6.3.21 | k141_19_58 or k141_56_30 or k141_68_15 | -
GLY3Pt2: Glycerol 3 phosphate transport in via proton symport | Glycerol 3-phosphate [extracellular space] + H+ [extracellular space] → Glycerol 3-phosphate [cytosol] + H+ [cytosol] | several | - | k141_42_19 | -
GLYBabc: Glycine betaine transport via ABC system | ATP [cytosol] + Glycine betaine [extracellular space] + H2O [cytosol] → ADP [cytosol] + Glycine betaine [cytosol] + H+ [cytosol] + Phosphate [cytosol] | several | - | k141_107_30 or k141_118_66 or k141_24_2 or k141_31_26 or k141_42_26 or k141_59_17 | -
GLYC3Pt6: Glycerol-3-phosphate : phosphate antiporter | Glycerol 3-phosphate [extracellular space] + Phosphate [cytosol] → Glycerol 3-phosphate [cytosol] + Phosphate [extracellular space] | several | - | k141_42_19 | -
GLYabcpp: Glycine transport via ABC system | ATP [cytosol] + Glycine [periplasm] + H2O [cytosol] → ADP [cytosol] + Glycine [cytosol] + H+ [cytosol] + Phosphate [cytosol] | several | - | k141_107_30 or k141_19_58 | -
GTHRDt2_1: Glutathione transport | ATP [cytosol] + Reduced glutathione [extracellular space] + H2O [cytosol] → ADP [cytosol] + Reduced glutathione [cytosol] + H+ [cytosol] + Phosphate [cytosol] | several | - | k141_19_58 or k141_57_26 | -
H2St1: H2s transport (diffusion) | Hydrogen sulfide [cytosol] ⇌ Hydrogen sulfide [extracellular space] | several | - | none (spontaneous) | -
HDCAt2pp: Hexadecanoate transport via proton symport | H+ [periplasm] + Hexadecanoate (n-C16:0) [periplasm] → H+ [cytosol] + Hexadecanoate (n-C16:0) [cytosol] | several | - | - | -
HEMEti: Heme transport via ABC system | ATP [cytosol] + H2O [cytosol] + Protoheme [extracellular space] → ADP [cytosol] + H+ [cytosol] + Protoheme [cytosol] + Phosphate [cytosol] | several | 3.6.3.41 | k141_142_8 | -
HISabc: L-histidine transport via ABC system | ATP [cytosol] + H2O [cytosol] + L-Histidine [extracellular space] → ADP [cytosol] + H+ [cytosol] + L-Histidine [cytosol] + Phosphate [cytosol] | several | 3.6.3.21 | k141_42_23 or k141_56_30 or k141_68_15 | -
HMPPtr: Hydroxymethl pyrimidine phosphate ABC transport | 4-Amino-5-hydroxymethyl-2-methylpyrimidine [extracellular space] + ATP [cytosol] + H2O [cytosol] → 4-Amino-5-hydroxymethyl-2-methylpyrimidine [cytosol] + ADP [cytosol] + H+ [cytosol] + Phosphate [cytosol] | several | - | k141_66_9 | -
ILEabc: L-isoleucine transport via ABC system | ATP [cytosol] + H2O [cytosol] + L-Isoleucine [extracellular space] → ADP [cytosol] + H+ [cytosol] + L-Isoleucine [cytosol] + Phosphate [cytosol] | several | - | k141_107_30 or k141_56_30 or k141_68_15 | -
INOST_Et: Myo-Inositol transport (transport mechanism unknown - evidence from biolog data) | Myo-Inositol [extracellular space] ⇌ Myo-Inositol [cytosol] | several | - | - | -
INSTabc: Inositol transport in via ABC transport | ATP [cytosol] + H2O [cytosol] + Myo-Inositol [extracellular space] → ADP [cytosol] + H+ [cytosol] + Myo-Inositol [cytosol] + Phosphate [cytosol] | several | - | k141_56_30 | -
INSTt2: Inositol transport in via proton symport | H+ [extracellular space] + Myo-Inositol [extracellular space] → H+ [cytosol] + Myo-Inositol [cytosol] | several | - | k141_73_76 | -
LCYSTabc: Cysteate transport via ABC system | L-Cysteate [extracellular space] + ATP [cytosol] + H2O [cytosol] → L-Cysteate [cytosol] + ADP [cytosol] + H+ [cytosol] + Phosphate [cytosol] | several | - | k141_59_62 | -
LEUabc: L-leucine transport via ABC system | ATP [cytosol] + H2O [cytosol] + L-Leucine [extracellular space] → ADP [cytosol] + H+ [cytosol] + L-Leucine [cytosol] + Phosphate [cytosol] | several | - | k141_107_30 or k141_56_30 or k141_68_15 | -
LMN2abc: Laminoribiose transport via ABC-transporter | ATP [cytosol] + H2O [cytosol] + Laminaribiose [extracellular space] → ADP [cytosol] + H+ [cytosol] + Laminaribiose [cytosol] + Phosphate [cytosol] | several | - | - | -
MALTpts: Maltose transport via PEP:Pyr PTS | Maltose [extracellular space] + Phosphoenolpyruvate [cytosol] → Maltose 6'-phosphate [cytosol] + Pyruvate [cytosol] | several | - | k141_59_111 | -
MALt10: Malate HNa lactate antiporter | 2 H+ [extracellular space] + L-Lactate [cytosol] + L-Malate [extracellular space] + Sodium [cytosol] → 2 H+ [cytosol] + L-Lactate [extracellular space] + L-Malate [cytosol] + Sodium [extracellular space] | several | - | k141_17_46 | -
MANTTRabc: Mannotetraose transport via ABC transporter | ATP [cytosol] + H2O [cytosol] + Mannotetraose [extracellular space] → ADP [cytosol] + H+ [cytosol] + Mannotetraose [cytosol] + Phosphate [cytosol] | several | - | - | -
MANpts: D-mannose transport via PEP:Pyr PTS | D-Mannose [extracellular space] + Phosphoenolpyruvate [cytosol] → D-Mannose 6-phosphate [cytosol] + Pyruvate [cytosol] | several | - | k141_59_111 | -
METDabc: D-methionine transport via ABC system | ATP [cytosol] + H2O [cytosol] + D-Methionine [extracellular space] → ADP [cytosol] + H+ [cytosol] + D-Methionine [cytosol] + Phosphate [cytosol] | several | - | k141_141_108 or k141_19_58 or k141_57_26 | -
METSRabc: L methionine R oxide transport via ABC system | ATP [cytosol] + H2O [cytosol] + L methionine R oxide [extracellular space] → ADP [cytosol] + H+ [cytosol] + L methionine R oxide [cytosol] + Phosphate [cytosol] | several | - | k141_141_108 or k141_57_26 | -
METSabc: L methionine S oxide transport via ABC system | ATP [cytosol] + H2O [cytosol] + L Methionine S oxide [extracellular space] → ADP [cytosol] + H+ [cytosol] + L Methionine S oxide [cytosol] + Phosphate [cytosol] | several | - | k141_141_108 or k141_57_26 | -
METabc: L-methionine transport via ABC system | ATP [cytosol] + H2O [cytosol] + L-Methionine [extracellular space] → ADP [cytosol] + H+ [cytosol] + L-Methionine [cytosol] + Phosphate [cytosol] | several | - | k141_141_108 or k141_19_58 or k141_56_30 or k141_57_26 or k141_68_15 | -
MGt5: Magnesium transport in/out via permease (no H+) | Magnesium [cytosol] ⇌ Magnesium [extracellular space] | several | - | k141_118_21 or k141_18_49 or k141_23_65 | -
MNLpts: Mannitol transport via PEP:Pyr PTS | D-Mannitol [extracellular space] + Phosphoenolpyruvate [cytosol] → D-Mannitol 1-phosphate [cytosol] + Pyruvate [cytosol] | several | - | k141_59_113 or (k141_59_111 and k141_59_113) | -
MSO3abc: Methanesulfonate transport via ABC system | ATP [cytosol] + H2O [cytosol] + Methanesulfonate [extracellular space] → ADP [cytosol] + H+ [cytosol] + Methanesulfonate [cytosol] + Phosphate [cytosol] | several | - | k141_59_62 | -
NADHNQR: NADH: quinone oxidoreductas, NQR-type | 4 H+ [cytosol] + Sodium [cytosol] + NADH [cytosol] + Ubiquinone-8 [cytosol] → 3 H+ [periplasm] + Sodium [periplasm] + NAD+ [cytosol] + Ubiquinol-8 [cytosol] | several | - | k141_137_55 and k141_137_56 and k141_137_57 and k141_137_59 | -
NAt3_2: Sodium proton antiporter (H:NA is 2) | 2 H+ [extracellular space] + Sodium [cytosol] → 2 H+ [cytosol] + Sodium [extracellular space] | several | - | k141_132_36 or k141_52_3 or (k141_132_36 and k141_17_46) | -
OCDCAt2pp: Octadecanoate transport via proton symport | H+ [periplasm] + Octadecanoate (n-C18:0) [periplasm] → H+ [cytosol] + Octadecanoate (n-C18:0) [cytosol] | several | - | - | -
OCDCEAt2pp: Octadecenoate transport via proton symport | H+ [periplasm] + Octadecenoate (n-C18:1) [periplasm] → H+ [cytosol] + Octadecenoate (n-C18:1) [cytosol] | several | - | - | -
OXAt_1 | Oxalate [extracellular space] ⇌ Oxalate [cytosol] | several | - | - | -
PPANA: Inorganic diphosphatase (sodium translocation) | H2O [cytosol] + Sodium [cytosol] + Diphosphate [cytosol] → H+ [cytosol] + Sodium [extracellular space] + 2 Phosphate [cytosol] | several | - | k141_137_54 | -
PROabc: L-proline transport via ABC system | ATP [cytosol] + H2O [cytosol] + L-Proline [extracellular space] → ADP [cytosol] + H+ [cytosol] + Phosphate [cytosol] + L-Proline [cytosol] | several | - | k141_107_30 or k141_42_26 or k141_56_30 or k141_59_17 or k141_68_15 | -
PTRCabc: Putrescine transport via ABC system | ATP [cytosol] + H2O [cytosol] + Putrescine [extracellular space] → ADP [cytosol] + H+ [cytosol] + Phosphate [cytosol] + Putrescine [cytosol] | several | 3.6.3.31 | k141_31_25 or k141_42_23 or k141_42_26 or k141_57_26 or k141_59_140 | -
RAFFINt2: Raffinose transport in via proton symport | H+ [extracellular space] + Raffinose [extracellular space] → H+ [cytosol] + Raffinose [cytosol] | several | - | - | -
RIBabc: D-ribose transport via ABC system | ATP [cytosol] + H2O [cytosol] + D-Ribose [extracellular space] → ADP [cytosol] + H+ [cytosol] + Phosphate [cytosol] + D-Ribose [cytosol] | several | 3.6.3.17 | k141_31_25 or k141_42_26 | -
SERabcpp: L-serine transport via ABC system (periplasm) | ATP [cytosol] + H2O [cytosol] + L-Serine [periplasm] → ADP [cytosol] + H+ [cytosol] + Phosphate [cytosol] + L-Serine [cytosol] | several | - | k141_107_30 | -
SMIA1abc: Siderophore Mediated Iron Acquisition: Staphyloferrin A transport via ABC | ATP [cytosol] + H2O [cytosol] + Iron bound extracellular staphyloferrin B [extracellular space] → ADP [cytosol] + Fe2+ [cytosol] + H+ [cytosol] + Phosphate [cytosol] + Staphyloferrin B [cytosol] | several | - | k141_142_7 | -
STFRNBt | Staphyloferrin B [cytosol] → Staphyloferrin B [extracellular space] | several | - | - | -
SMIA2abc: Siderophore Mediated Iron Acquisition: Staphyloferrin B transport via ABC | ATP [cytosol] + H2O [cytosol] + Iron bound extracellular staphyloferrin A [extracellular space] → ADP [cytosol] + Fe2+ [cytosol] + H+ [cytosol] + Phosphate [cytosol] + Staphyloferrin A [cytosol] | several | - | k141_142_7 and k141_142_8 | -
SMIA1Eabc: Siderophore Mediated Iron Acquisition: Staphyloferrin A export | ATP [cytosol] + H2O [cytosol] + Staphyloferrin A [cytosol] → ADP [cytosol] + H+ [cytosol] + Phosphate [cytosol] + Staphyloferrin A [extracellular space] | several | - | k141_142_7 | -
SO4t2: Sulfate transport in via proton symport | H+ [extracellular space] + Sulfate [extracellular space] → H+ [cytosol] + Sulfate [cytosol] | several | - | k141_132_24 | -
SPMDabc: Spermidine transport via ABC system | ATP [cytosol] + H2O [cytosol] + Spermidine [extracellular space] → ADP [cytosol] + H+ [cytosol] + Phosphate [cytosol] + Spermidine [cytosol] | several | 3.6.3.31 | k141_57_26 | -
SUCpts: Sucrose transport via PEP:Pyr PTS | Phosphoenolpyruvate [cytosol] + Sucrose [extracellular space] → Pyruvate [cytosol] + Sucrose 6-phosphate [cytosol] | several | - | k141_59_111 | -
SULabc: Sulfate transport via ABC system | ATP [cytosol] + H2O [cytosol] + Sulfate [extracellular space] → ADP [cytosol] + H+ [cytosol] + Phosphate [cytosol] + Sulfate [cytosol] | several | 3.6.3.25 | k141_132_24 or k141_57_26 or k141_68_15 or (k141_132_24 and k141_68_15) | -
TARTR_D_Et: D-tartrate transport (transport mechanism unknown - evidence from biolog data) | D-tartrate [extracellular space] ⇌ D-tartrate [cytosol] | several | - | - | -
TAURabc: Taurine transport via ABC system | ATP [cytosol] + H2O [cytosol] + Taurine [extracellular space] → ADP [cytosol] + H+ [cytosol] + Phosphate [cytosol] + Taurine [cytosol] | several | 3.6.3.36 | k141_59_62 or k141_66_59 | -
THMabc: Thiamine transport via ABC system | ATP [cytosol] + H2O [cytosol] + Thiamin [extracellular space] → ADP [cytosol] + H+ [cytosol] + Phosphate [cytosol] + Thiamin [cytosol] | several | - | k141_66_9 | -
TREpts: Trehalose transport via PEP:Pyr PTS | Phosphoenolpyruvate [cytosol] + Trehalose [extracellular space] → Pyruvate [cytosol] + Alpha,alpha'-Trehalose 6-phosphate [cytosol] | several | 2.7.1.69 | k141_59_111 | -
TSULabc: Thiosulfate transport via ABC system | ATP [cytosol] + H2O [cytosol] + Thiosulfate [extracellular space] → ADP [cytosol] + H+ [cytosol] + Phosphate [cytosol] + Thiosulfate [cytosol] | several | 3.6.3.25 | k141_132_24 and k141_68_15 | -
TTDCAt2pp: Tetradecanoate transport via proton symport | H+ [periplasm] + Tetradecanoate (n-C14:0) [periplasm] → H+ [cytosol] + Tetradecanoate (n-C14:0) [cytosol] | several | - | - | -
VALabc: L-valine transport via ABC system | ATP [cytosol] + H2O [cytosol] + L-Valine [extracellular space] → ADP [cytosol] + H+ [cytosol] + Phosphate [cytosol] + L-Valine [cytosol] | several | - | k141_107_30 or k141_56_30 or k141_68_15 | -
XYL3abc: Xylotriose ABC transport | ATP [cytosol] + H2O [cytosol] + Xylotriose [extracellular space] → ADP [cytosol] + H+ [cytosol] + Phosphate [cytosol] + Xylotriose [cytosol] | several | - | - | -
XYLANabc: Oligo-xylan ABC transport | ATP [cytosol] + H2O [cytosol] + Xylan (4 backbone units, 1 glcur side chain) [extracellular space] → ADP [cytosol] + H+ [cytosol] + Phosphate [cytosol] + Xylan (4 backbone units, 1 glcur side chain) [cytosol] | several | - | - | -
XYLBabc: Xylobiose ABC transport | ATP [cytosol] + H2O [cytosol] + Xylobiose [extracellular space] → ADP [cytosol] + H+ [cytosol] + Phosphate [cytosol] + Xylobiose [cytosol] | several | - | - | -
XYLabc: D-xylose transport via ABC system | ATP [cytosol] + H2O [cytosol] + D-Xylose [extracellular space] → ADP [cytosol] + H+ [cytosol] + Phosphate [cytosol] + D-Xylose [cytosol] | several | - | k141_141_108 | -
XYLt2: D-xylose transport in via proton symport | H+ [extracellular space] + D-Xylose [extracellular space] → H+ [cytosol] + D-Xylose [cytosol] | several | - | k141_133_19 or k141_73_76 | -
ACTNabc: Acetoin transport via ABC system | R Acetoin [extracellular space] + ATP [cytosol] + H2O [cytosol] → R Acetoin [cytosol] + ADP [cytosol] + H+ [cytosol] + Phosphate [cytosol] | several | - | k141_56_30 or (k141_19_60 and k141_31_26 and k141_56_30) | -
ACTNabc1: Acetoin efflux  via ABC system | R Acetoin [cytosol] + ATP [cytosol] + H2O [cytosol] → R Acetoin [extracellular space] + ADP [cytosol] + H+ [cytosol] + Phosphate [cytosol] | several | - | k141_19_60 and k141_31_26 and k141_56_30 | -
COBALTt5: Cobalt (Co+2) transport via diffusion (extracellular to cytoplasm) | Co2+ [cytosol] ⇌ Co2+ [extracellular space] | several | - | k141_118_21 or k141_18_49 | -
COabc: Cobalt transport via ABC system | ATP [cytosol] + Co2+ [extracellular space] + H2O [cytosol] → ADP [cytosol] + Co2+ [cytosol] + H+ [cytosol] + Phosphate [cytosol] | several | - | k141_59_17 or k141_59_62 | -
Cuabc: Copper transport via ABC system | ATP [cytosol] + Copper [extracellular space] + H2O [cytosol] → ADP [cytosol] + Copper [cytosol] + H+ [cytosol] + Phosphate [cytosol] | several | 3.6.3.4 | k141_59_11 | -
Cut1: Copper export via ATPase | ATP [cytosol] + Copper [cytosol] + H2O [cytosol] → ADP [cytosol] + Copper [extracellular space] + H+ [cytosol] + Phosphate [cytosol] | several | 3.6.3.4 | k141_59_11 | -
MNabc: Manganese transport via ABC system | ATP [cytosol] + H2O [cytosol] + Manganese [extracellular space] → ADP [cytosol] + H+ [cytosol] + Manganese [cytosol] + Phosphate [cytosol] | several | 3.6.3.35 | k141_22_53 or k141_66_35 or (k141_31_68 and k141_66_35) or (k141_31_68 and k141_66_34 and k141_66_35) | -
Mn2t | 2 H+ [extracellular space] + Manganese [cytosol] → 2 H+ [cytosol] + Manganese [extracellular space] | several | - | k141_108_8 | -
MNt2: Manganese transport in via proton symport | H+ [extracellular space] + Manganese [extracellular space] → H+ [cytosol] + Manganese [cytosol] | several | - | k141_108_8 | -
MOBDabc: Molybdate transport via ABC system | ATP [cytosol] + H2O [cytosol] + Molybdate [extracellular space] → ADP [cytosol] + H+ [cytosol] + Molybdate [cytosol] + Phosphate [cytosol] | several | 3.6.3.29 | k141_132_21 or k141_68_15 | -
MOBDabc_rev: T06232b | ATP [cytosol] + H2O [cytosol] + Molybdate [cytosol] → ADP [cytosol] + H+ [cytosol] + Molybdate [extracellular space] + Phosphate [cytosol] | several | 3.6.3.29 | k141_132_21 | -
NIabc: Nickel transport via ABC system | ATP [cytosol] + H2O [cytosol] + Nickel [extracellular space] → ADP [cytosol] + H+ [cytosol] + Nickel [cytosol] + Phosphate [cytosol] | several | 3.6.3.24 | k141_19_58 | -
NIt5: Nickel transport in/out via permease(noH+) | Nickel [cytosol] ⇌ Nickel [extracellular space] | several | - | k141_118_21 | -
ZN2t4: Zinc transport out via antiport | H+ [extracellular space] + Potassium [extracellular space] + Zinc [cytosol] → H+ [cytosol] + Potassium [cytosol] + Zinc [extracellular space] | several | - | k141_135_51 | -
ZNabc: Zinc transport via ABC system | ATP [cytosol] + H2O [cytosol] + Zinc [extracellular space] → ADP [cytosol] + H+ [cytosol] + Phosphate [cytosol] + Zinc [cytosol] | several | 3.6.3.5 | k141_31_68 or k141_66_35 or (k141_31_68 and k141_66_35) or (k141_31_68 and k141_66_34 and k141_66_35) | -